One subsystem of SRR9206367.asm1 (Gibbons-Lab/2021_microbiome_course_data), a genome-scale metabolic model of an organism or community that the file does not name: 4 reactions and 3 genes.
The model file names no subsystems; reactions are grouped by the subsystem or pathway that their identifiers have in BiGG, VMH, KEGG or MetaCyc, so a group may be only a fragment of its pathway.

reaction | equation | compartment | EC | gene rule | PMID
Geranylgeranyltranstransferase | Geranylgeranyl diphosphate + Isopentenyl diphosphate => All trans Pentaprenyl diphosphate + Diphosphate | cytosol | 2.5.1.81 | k141_35_296 or k141_43_37 | -
Trans pentaprenyltranstransferase | Isopentenyl diphosphate + All trans Pentaprenyl diphosphate => All trans Hexaprenyl diphosphate + Diphosphate | cytosol | 2.5.1.- | k141_35_296 | -
MECDPDH4E | 2-C-methyl-D-erythritol 2,4-cyclodiphosphate + Reduced ferredoxin + H+ <=> Oxidized ferredoxin + 1-hydroxy-2-methyl-2-(E)-butenyl 4-diphosphate + H2O | cytosol | - | k141_43_46 | -
2C-methyl-D-erythritol 2,4 cyclodiphosphate dehydratase | 2-C-methyl-D-erythritol 2,4-cyclodiphosphate + NADPH => 1-hydroxy-2-methyl-2-(E)-butenyl 4-diphosphate + H2O + NADP+ | cytosol | - | k141_43_46 | -

Genes: k141_35_296, k141_43_37, k141_43_46

Subsystem: Terpenoid backbone biosynthesis